A KEGG organism pathway
Organism: Candidate division TM6 bacterium GW2011_GWF2_28_16 (Prokaryotes > Bacteria > Bacteria incertae sedis > Bacteria candidate phyla)
Projected from a reference pathway through KEGG orthologs, so not all of it need apply to this organism.
Only part of this genome's gene assignments is listed here.

Reaction sequence 1:
Step 1: D-Glucose 1-phosphate => dTDP-glucose. dTTP + D-Glucose 1-phosphate <=> Diphosphate + dTDP-glucose (R02328, EC 2.7.7.24). Catalysed by glucose-1-phosphate thymidylyltransferase: rbfA (US01_C0001G0442).
Step 2: dTDP-glucose => dTDP-4-oxo-6-deoxy-D-glucose. dTDP-glucose <=> dTDP-4-oxo-6-deoxy-D-glucose + H2O (R06513, EC 4.2.1.46). Catalysed by dTDP-glucose 4,6-dehydratase: rfbB (US01_C0001G0481).
Step 3: dTDP-4-oxo-6-deoxy-D-glucose <=> dTDP-4-dehydro-beta-L-rhamnose (R06514, EC 5.1.3.13). Catalysed by dTDP-4-dehydrorhamnose 3,5-epimerase: US01_C0001G0303.
Step 4: dTDP-4-dehydro-beta-L-rhamnose => dTDP-L-rhamnose. dTDP-L-rhamnose + NADP+ <=> dTDP-4-dehydro-beta-L-rhamnose + NADPH + H+ (R02777, EC 1.1.1.133). Catalysed by dTDP-4-dehydrorhamnose reductase: US01_C0001G0480.

This pathway is Polyketide sugar unit biosynthesis - Candidate division TM6 bacterium GW2011_GWF2_28_16.
KEGG pathway tmg00523
Class: Metabolism > Metabolism of terpenoids and polyketides

Modules complete in this genome:
* dTDP-L-Rha biosynthesis, Glc-1P => dTDP-L-Rha (M00793)
